One subsystem of mitocore_updated_15_04 (prashantbajpai/metabolic-model-of-mitochondria), a genome-scale metabolic model of Homo sapiens: 15 reactions and 7 genes.
The model file names no subsystems; reactions are grouped by the subsystem or pathway that their identifiers have in BiGG, VMH, KEGG or MetaCyc, so a group may be only a fragment of its pathway.

reaction | equation | compartment | EC | gene rule | PMID
G6PDH2r beta-D-Glucose 6-phosphate + NADP+ --> D-Glucono-1,5-lactone 6-phosphate + NADPH + H+ | D-Glucose 6-phosphate + NADP <=> D-Glucono-1,5-lactone 6-phosphate + H + NADPH | cytosol | 1.1.1.363, 1.1.1.49 | G6PD | -
PGL D-Glucono-1,5-lactone 6-phosphate + H2O --> 6-Phospho-D-gluconate | D-Glucono-1,5-lactone 6-phosphate + H2O => 6-Phospho-D-gluconate + H | cytosol | 3.1.1.31 | PGLS | -
GND 6-Phospho-D-gluconate + NADP+ --> D-Ribulose 5-phosphate + CO2 + NADPH + H+ | 6-Phospho-D-gluconate + NADP => CO2 + NADPH + D-Ribulose 5-phosphate | cytosol | 1.1.1.351, 1.1.1.44 | PGD | -
RPI D-Ribose 5-phosphate --> D-Ribulose 5-phosphate | D-Ribose 5-phosphate <=> D-Ribulose 5-phosphate | cytosol | 5.3.1.6 | RPIA | -
RPE D-Ribulose 5-phosphate --> D-Xylulose 5-phosphate | D-Ribulose 5-phosphate <=> D-Xylulose 5-phosphate | cytosol | 5.1.3.1 | RPEL1 | -
TKT1 D-Ribose 5-phosphate + D-Xylulose 5-phosphate --> Sedoheptulose 7-phosphate + D-Glyceraldehyde 3-phosphate | D-Ribose 5-phosphate + D-Xylulose 5-phosphate <=> D-Glyceraldehyde 3-phosphate + Sedoheptulose 7-phosphate | cytosol | 2.2.1.1 | TKT | -
TALA Sedoheptulose 7-phosphate + D-Glyceraldehyde 3-phosphate --> D-Erythrose 4-phosphate + beta-D-Fructose 6-phosphate | D-Glyceraldehyde 3-phosphate + Sedoheptulose 7-phosphate <=> D-Erythrose 4-phosphate + D-Fructose 6-phosphate | cytosol | 2.2.1.2 | TALDO1 | -
TKT2 D-Erythrose 4-phosphate + D-Xylulose 5-phosphate --> beta-D-Fructose 6-phosphate + D-Glyceraldehyde 3-phosphate | D-Erythrose 4-phosphate + D-Xylulose 5-phosphate <=> D-Fructose 6-phosphate + D-Glyceraldehyde 3-phosphate | cytosol | 2.2.1.1 | TKT | -
Ribulose 5-Phosphate 3-Epimerase | 2 D-Ribulose 5-phosphate <=> 2 D-Xylulose 5-phosphate | cytosol | - | - | -
Phosphogluconate Dehydrogenase | 3 6-Phospho-D-gluconate + 3 NADP => 3 CO2 + 3 NADPH + 3 D-Ribulose 5-phosphate | cytosol | - | - | -
6-Phosphogluconolactonase | 3 D-Glucono-1,5-lactone 6-phosphate + 3 H2O => 3 6-Phospho-D-gluconate + 3 H | cytosol | - | - | -
Xylitol Dehydrogenase (D-Xyulose-Forming) | NAD + Xylitol C5H12O5 <=> H + NADH + D-Xylulose | cytosol | - | - | -
Xylitol:NAD Oxidoreductase Pentose And Glucuronate Interconversions | NAD + Xylitol C5H12O5 <=> H + NADH + L-Xylulose | cytosol | 1.1.1.10, 1.1.1.14, 1.1.1.15 | - | -
Glucose 6-Phosphate Dehydrogenase | 3 D-Glucose 6-phosphate + 3 NADP => 3 D-Glucono-1,5-lactone 6-phosphate + 3 H + 3 NADPH | cytosol | - | - | -
2-Deoxy-D-Ribose 1-Phosphate 1, 5-Phosphomutase Ec:5.4.2.7 | 2-Deoxy-D-ribose 1-phosphate <=> 2-Deoxy-D-ribose 5-phosphate | cytosol | - | - | -

Genes: G6PD, PGLS, PGD, RPIA, RPEL1, TKT, TALDO1

Subsystem: Pentose phosphate pathway